Terpenoid backbone biosynthesis in Helicobacter cinaedi CCUG 18818 = ATCC BAA-847
Subsystem of 1206745.3 (emmamglass/PATHGENN), a genome-scale metabolic model of Helicobacter cinaedi CCUG 18818 = ATCC BAA-847. It holds 10 reactions and 10 genes.
The model file names no subsystems; reactions are grouped by the subsystem or pathway that their identifiers have in BiGG, VMH, KEGG or MetaCyc, so a group may be only a fragment of its pathway.
The model names genes by KEGG entries, such as hcb:HCBAA847_1800. These are probably homologs, not this organism's own genes.

- CMP + 2-C-methyl-D-erythritol2-4-cyclodiphosphate -> 2-phospho-4--cytidine5-diphospho-2-C-methyl-D-erythritol in the cytosol. 2-C-methyl-D-erythritol 2,4-cyclodiphosphate synthase (EC 4.6.1.12), encoded by hcb:HCBAA847_1800.
- 4--cytidine5-diphospho-2-C-methyl-D-erythritol + ATP <-> ADP + H+ + 2-phospho-4--cytidine5-diphospho-2-C-methyl-D-erythritol in the cytosol. Cdp-Me Kinase (EC 2.7.1.148), encoded by hcb:HCBAA847_1204 or hbl:XJ32_08920.
- 2-C-methyl-D-erythritol4-phosphate + NADP <-> NADPH + H+ + 1-deoxy-D-xylulose5-phosphate in the cytosol. 1-Deoxy-D-xylulose-5-phosphate isomeroreductase (EC 1.1.1.267), encoded by hcb:HCBAA847_1842.
- 2 H+ + 2-C-methyl-D-erythritol2-4-cyclodiphosphate + 2 Reducedferredoxin <-> H2O + 1-Hydroxy-2-methyl-2-butenyl 4-diphosphate + 2 Oxidizedferredoxin in the cytosol. (E)-4-hydroxy-3-methylbut-2-en-1-yl-diphosphate:oxidized ferredoxin (EC 1.17.7.1), encoded by hcb:HCBAA847_1931.
- 1-Hydroxy-2-methyl-2-butenyl 4-diphosphate + NADH + H+ -> DMAPP + H2O + NAD in the cytosol. (E)-4-hydroxy-3-methylbut-2-en-1-yl diphosphate reductase (EC 1.17.1.2), encoded by hcp:HCN_1274 or piv:NCTC13079_00754.
- Isopentenyldiphosphate + DMAPP -> PPi + H+ + Geranyldiphosphate in the cytosol. (2E,6E)-farnesyl diphosphate synthetase (EC 2.5.1.1), encoded by hcb:HCBAA847_0549.
- Geranyldiphosphate + Isopentenyldiphosphate -> PPi + H+ + Farnesyldiphosphate in the cytosol. (2E,6E)-farnesyl diphosphate synthase (EC 2.5.1.10), encoded by hcb:HCBAA847_0549.
- Farnesyldiphosphate + 5 Isopentenyldiphosphate -> Farnesylfarnesylgeraniol + 5 PPi + 5 H+ in the cytosol. (2E,6E)-Farnesyl-Diphosphate:Isopentenyl-Diphosphate Farnesyltranstransferase (Adding 5 Isopentenyl Units) (EC 2.5.1.90), encoded by hcp:HCN_0882.
- NADPH + H+ + 1-Hydroxy-2-methyl-2-butenyl 4-diphosphate -> Isopentenyldiphosphate + H2O + NADP in the cytosol. (E)-4-hydroxy-3-methylbut-2-en-1-yl diphosphate reductase (EC 1.17.1.2), encoded by hcp:HCN_1274 or piv:NCTC13079_00754.
- trans,trans,cis-Geranylgeranyl diphosphate + 7 Isopentenyldiphosphate -> Bactoprenyl diphosphate + 7 PPi + 7 H+ in the cytosol. Di-Trans,Poly-Cis-Decaprenyl-Diphosphate:Isopentenyl-Diphosphate (EC 2.5.1.31), encoded by hcp:HCN_0119.

Genes: hcb:HCBAA847_1800, hcp:HCN_1274, piv:NCTC13079_00754, hcb:HCBAA847_1204, hbl:XJ32_08920, hcp:HCN_0882, hcp:HCN_0119, hcb:HCBAA847_1842, hcb:HCBAA847_0549, hcb:HCBAA847_1931